A KEGG organism pathway
Organism: Enterococcus faecium Aus0004 (Prokaryotes > Bacteria > Bacilli > Enterococcus)
The steps and any description are KEGG's general ones. This genome's genes are matched to them by orthology.

## Reaction sequence 1
(1) L-Serine => O-Acetyl-L-serine. L-Serine + Acetyl-CoA <=> O-Acetyl-L-serine + CoA (R00586, EC 2.3.1.30). Catalysed by serine O-acetyltransferase: cysE (EFAU004_02656).
(2) O-Acetyl-L-serine + Hydrogen sulfide => L-Cysteine. O-Acetyl-L-serine + Hydrogen sulfide <=> L-Cysteine + Acetate (R00897, EC 2.5.1.47). Catalysed by cysteine synthase: EFAU004_01006, cysM (EFAU004_00464).

## Further reactions
- 3'-Phosphoadenylyl sulfate => Adenylyl sulfate. 3'-Phosphoadenylyl sulfate + H2O <=> Adenylyl sulfate + Orthophosphate (R00508, EC 3.1.3.7). Catalysed by bifunctional oligoribonuclease and PAP phosphatase NrnA: EFAU004_02240.

Name of this pathway: Sulfur metabolism - Enterococcus faecium Aus0004
KEGG pathway efc00920
Class: Metabolism > Energy metabolism

## Modules complete in this genome
- Cysteine biosynthesis, serine => cysteine (M00021)
